A KEGG organism pathway
Organism: Cellulomonas sp. JZ18 (Prokaryotes > Bacteria > Actinomycetota > Cellulomonas)
The steps and any description are KEGG's general ones. This genome's genes are matched to them by orthology.
Only part of this genome's gene assignments is listed here.

[Reactions]
L-Alanine <=> D-Alanine (R00401, EC 5.1.1.1). Catalysed by alanine racemase: alr (GC089_04860).
D-Glutamine => D-Glutamate. D-Glutamine + H2O <=> D-Glutamate + Ammonia (R01579, EC 3.5.1.2). Catalysed by phosphoribosylformylglycinamidine synthase subunit PurQ / glutaminase: purQ (GC089_02970).
D-Glutamate => UDP-N-acetylmuramoyl-L-alanyl-D-glutamate. ATP + UDP-N-acetylmuramoyl-L-alanine + D-Glutamate <=> ADP + Orthophosphate + UDP-N-acetylmuramoyl-L-alanyl-D-glutamate (R02783, EC 6.3.2.9). Catalysed by UDP-N-acetylmuramoylalanine--D-glutamate ligase: GC089_10605.
meso-2,6-Diaminoheptanedioate => L-Lysine. meso-2,6-Diaminoheptanedioate <=> L-Lysine + CO2 (R00451, EC 4.1.1.20). Catalysed by diaminopimelate decarboxylase: lysA (GC089_02660), lysA (GC089_13355).

This pathway is D-Amino acid metabolism - Cellulomonas sp. JZ18.
KEGG pathway cej00470
Class: Metabolism > Metabolism of other amino acids
